# Biosynthesis of cofactors - Streptococcus salivarius CCHSS3
KEGG pathway ssr01240
Organism: Streptococcus salivarius CCHSS3 (Prokaryotes > Bacteria > Bacilli > Streptococcus)
Derived from the reference map by orthology, which does not show that the pathway is active here.
Class: Pathway map

## Pyrimidine ribonucleotide biosynthesis, UMP => UDP/UTP,CDP/CTP (module M00052, complete in this genome)
1) UMP <=> UDP. ATP + UMP <=> ADP + UDP (R00158, EC 2.7.4.22). Catalysed by uridylate kinase: pyrH (SALIVB_0434).
2) UDP <=> UTP. ATP + UDP <=> ADP + UTP (R00156, EC 2.7.4.6). Catalysed by nucleoside-diphosphate kinase: ndk (SALIVB_0937).
3) UTP => CTP. ATP + UTP + Ammonia <=> ADP + Orthophosphate + CTP (R00571, EC 6.3.4.2). Catalysed by CTP synthase: pyrG (SALIVB_0172). Alternatively: ATP + UTP + L-Glutamine + H2O <=> ADP + Orthophosphate + CTP + L-Glutamate (R00573, EC 6.3.4.2). Catalysed by CTP synthase: pyrG.
4) CTP <=> CDP. ATP + CDP <=> ADP + CTP (R00570, EC 2.7.4.6). Catalysed by nucleoside-diphosphate kinase: ndk.

## Coenzyme A biosynthesis, pantothenate => CoA (module M00120, complete in this genome)
1) Pantothenate => D-4'-Phosphopantothenate. ATP + Pantothenate <=> ADP + D-4'-Phosphopantothenate (R03018, EC 2.7.1.33). Catalysed by type I pantothenate kinase: coaA (SALIVB_0863).
2) D-4'-Phosphopantothenate => (R)-4'-Phosphopantothenoyl-L-cysteine. CTP + D-4'-Phosphopantothenate + L-Cysteine <=> CMP + Diphosphate + (R)-4'-Phosphopantothenoyl-L-cysteine (R04231, EC 6.3.2.5). Catalysed by phosphopantothenate---cysteine ligase (CTP): coaB (SALIVB_0858).
3) (R)-4'-Phosphopantothenoyl-L-cysteine => Pantetheine 4'-phosphate. (R)-4'-Phosphopantothenoyl-L-cysteine <=> Pantetheine 4'-phosphate + CO2 (R03269, EC 4.1.1.36). Catalysed by phosphopantothenoylcysteine decarboxylase: coaC (SALIVB_0857).
4) Pantetheine 4'-phosphate => Dephospho-CoA. ATP + Pantetheine 4'-phosphate <=> Diphosphate + Dephospho-CoA (R03035, EC 2.7.7.3). Catalysed by pantetheine-phosphate adenylyltransferase: coaD (SALIVB_1766).
5) Dephospho-CoA => CoA. ATP + Dephospho-CoA <=> ADP + CoA (R00130, EC 2.7.1.24). Catalysed by dephospho-CoA kinase: SALIVB_1451.

## Adenine ribonucleotide biosynthesis, IMP => ADP,ATP (module M00049, complete in this genome)
1) IMP => N6-(1,2-Dicarboxyethyl)-AMP. GTP + IMP + L-Aspartate <=> GDP + Orthophosphate + N6-(1,2-Dicarboxyethyl)-AMP (R01135, EC 6.3.4.4). Catalysed by adenylosuccinate synthase: purA (SALIVB_2067).
2) N6-(1,2-Dicarboxyethyl)-AMP => AMP. N6-(1,2-Dicarboxyethyl)-AMP <=> Fumarate + AMP (R01083, EC 4.3.2.2). Catalysed by adenylosuccinate lyase: purB (SALIVB_0062).
3) AMP => ADP. ATP + AMP <=> 2 ADP (R00127, EC 2.7.4.3). Catalysed by adenylate kinase: adk (SALIVB_2040).
4) ADP => ATP. ATP + NDP <=> ADP + Nucleoside triphosphate (R00331, EC 2.7.4.6). Catalysed by nucleoside-diphosphate kinase: ndk.

## C1-unit interconversion, prokaryotes (module M00140, complete in this genome)
1) Tetrahydrofolate => 5,10-Methylenetetrahydrofolate. 5,10-Methylenetetrahydrofolate + Glycine + H2O <=> Tetrahydrofolate + L-Serine (R00945, EC 2.1.2.1). Catalysed by glycine hydroxymethyltransferase: glyA (SALIVB_0840).
2) 5,10-Methylenetetrahydrofolate <=> 5,10-Methenyltetrahydrofolate. 5,10-Methylenetetrahydrofolate + NADP+ <=> 5,10-Methenyltetrahydrofolate + NADPH (R01220, EC 1.5.1.5). Catalysed by methylenetetrahydrofolate dehydrogenase (NADP+) / methenyltetrahydrofolate cyclohydrolase: folD (SALIVB_1460).
3) 5,10-Methenyltetrahydrofolate <=> 10-Formyltetrahydrofolate. 5,10-Methenyltetrahydrofolate + H2O <=> 10-Formyltetrahydrofolate + H+ (R01655, EC 3.5.4.9). Catalysed by methylenetetrahydrofolate dehydrogenase (NADP+) / methenyltetrahydrofolate cyclohydrolase: folD.
4) 10-Formyltetrahydrofolate => Tetrahydrofolate. Tetrahydrofolate + Formate + ATP <=> ADP + Orthophosphate + 10-Formyltetrahydrofolate (R00943, EC 6.3.4.3). Catalysed by formate--tetrahydrofolate ligase: fhs (SALIVB_0859).

## De novo pyrimidine biosynthesis, glutamine (+ PRPP) => UMP (module M00051, partly present)
1) L-Glutamine => Carbamoyl phosphate. 2 ATP + L-Glutamine + HCO3- + H2O <=> 2 ADP + Orthophosphate + L-Glutamate + Carbamoyl phosphate (R00575, EC 6.3.5.5). Catalysed by carbamoyl-phosphate synthase large subunit: carB (SALIVB_1562); carbamoyl-phosphate synthase small subunit: carA (SALIVB_1563).
2) Carbamoyl phosphate => N-Carbamoyl-L-aspartate. Carbamoyl phosphate + L-Aspartate <=> Orthophosphate + N-Carbamoyl-L-aspartate (R01397, EC 2.1.3.2). Catalysed by aspartate carbamoyltransferase catalytic subunit: pyrB (SALIVB_1565).
3) N-Carbamoyl-L-aspartate => (S)-Dihydroorotate. (S)-Dihydroorotate + H2O <=> N-Carbamoyl-L-aspartate (R01993, EC 3.5.2.3). Catalysed by dihydroorotase: pyrC (SALIVB_1080).
4) (S)-Dihydroorotate => Orotate. (S)-Dihydroorotate + Fumarate <=> Orotate + Succinate (R01867, EC 1.3.98.1). Catalysed by dihydroorotate dehydrogenase (fumarate): pyrD (SALIVB_1200). Alternatively: (S)-Dihydroorotate + NAD+ <=> Orotate + H+ + NADH (R01869, EC 1.3.1.14). Catalysed by dihydroorotate dehydrogenase electron transfer subunit: pyrDA (SALIVB_1009); dihydroorotate dehydrogenase (NAD+) catalytic subunit: pyrDB (SALIVB_1010).
5) Orotate + 5-Phospho-alpha-D-ribose 1-diphosphate => Orotidine 5'-phosphate. Orotidine 5'-phosphate + Diphosphate <=> Orotate + 5-Phospho-alpha-D-ribose 1-diphosphate (R01870, EC 2.4.2.10). Catalysed by orotate phosphoribosyltransferase: pyrE (SALIVB_1012).
6) Orotidine 5'-phosphate => UMP. Orotidine 5'-phosphate <=> UMP + CO2 (R00965, EC 4.1.1.23). Catalysed by orotidine-5'-phosphate decarboxylase: pyrF (SALIVB_1011).

## Pimeloyl-ACP biosynthesis, BioC-BioH pathway, malonyl-ACP => pimeloyl-ACP (module M00572, partly present)
1) Malonyl-[acyl-carrier protein] => Malonyl-[acp] methyl ester. Reaction R09543. No gene is listed for this step.
2) Malonyl-[acp] methyl ester => 3-Ketoglutaryl-[acp] methyl ester. Malonyl-[acp] methyl ester + Malonyl-[acyl-carrier protein] <=> 3-Ketoglutaryl-[acp] methyl ester + CO2 + Acyl-carrier protein (R10115, EC 2.3.1.179). Catalysed by 3-oxoacyl-[acyl-carrier-protein] synthase II: fabF (SALIVB_0391).
3) 3-Ketoglutaryl-[acp] methyl ester => 3-Hydroxyglutaryl-[acp] methyl ester. 3-Ketoglutaryl-[acp] methyl ester + NADPH + H+ <=> 3-Hydroxyglutaryl-[acp] methyl ester + NADP+ (R10116, EC 1.1.1.100). Catalysed by 3-oxoacyl-[acyl-carrier protein] reductase: fabG (SALIVB_0390).
4) 3-Hydroxyglutaryl-[acp] methyl ester => Enoylglutaryl-[acp] methyl ester. 3-Hydroxyglutaryl-[acp] methyl ester <=> Enoylglutaryl-[acp] methyl ester + H2O (R10117, EC 4.2.1.59). Catalysed by 3-hydroxyacyl-[acyl-carrier-protein] dehydratase: fabZ (SALIVB_0393).
5) Enoylglutaryl-[acp] methyl ester => Glutaryl-[acp] methyl ester. Reaction R10118. No gene is listed for this step.
6) Glutaryl-[acp] methyl ester => 3-Ketopimeloyl-[acp] methyl ester. Glutaryl-[acp] methyl ester + Malonyl-[acyl-carrier protein] <=> 3-Ketopimeloyl-[acp] methyl ester + CO2 + Acyl-carrier protein (R10119, EC 2.3.1.179). Catalysed by 3-oxoacyl-[acyl-carrier-protein] synthase II: fabF.
7) 3-Ketopimeloyl-[acp] methyl ester => 3-Hydroxypimeloyl-[acp] methyl ester. 3-Ketopimeloyl-[acp] methyl ester + NADPH + H+ <=> 3-Hydroxypimeloyl-[acp] methyl ester + NADP+ (R10120, EC 1.1.1.100). Catalysed by 3-oxoacyl-[acyl-carrier protein] reductase: fabG.
8) 3-Hydroxypimeloyl-[acp] methyl ester => Enoylpimeloyl-[acp] methyl ester. 3-Hydroxypimeloyl-[acp] methyl ester <=> Enoylpimeloyl-[acp] methyl ester + H2O (R10121, EC 4.2.1.59). Catalysed by 3-hydroxyacyl-[acyl-carrier-protein] dehydratase: fabZ.
9) Enoylpimeloyl-[acp] methyl ester => Pimeloyl-[acyl-carrier protein] methyl ester. Reaction R10122. No gene is listed for this step.
10) Pimeloyl-[acyl-carrier protein] methyl ester => Pimeloyl-[acyl-carrier protein]. Reaction R09725. No gene is listed for this step.

## Glutathione biosynthesis, glutamate => glutathione (module M00118, partly present)
1) L-Glutamate => gamma-L-Glutamyl-L-cysteine. ATP + L-Glutamate + L-Cysteine <=> ADP + Orthophosphate + gamma-L-Glutamyl-L-cysteine (R00894, EC 6.3.2.2). Catalysed by glutamate---cysteine ligase: gshAB (SALIVB_0604).
2) gamma-L-Glutamyl-L-cysteine => Glutathione. ATP + gamma-L-Glutamyl-L-cysteine + Glycine <=> ADP + Orthophosphate + Glutathione (R00497, EC 6.3.2.3). Catalysed by glutamate---cysteine ligase / glutathione synthase: gshAB.

## Further reactions
- L-Glutamate => L-Glutamyl-tRNA(Glu). tRNA(Glu) + L-Glutamate + ATP <=> L-Glutamyl-tRNA(Glu) + Diphosphate + AMP (R05578, EC 6.1.1.24). Catalysed by nondiscriminating glutamyl-tRNA synthetase: gltX (SALIVB_1955).
- Protoporphyrin => Heme. Protoporphyrin + Fe2+ <=> Heme + 2 H+ (R00310, EC 4.98.1.1). Catalysed by protoporphyrin/coproporphyrin ferrochelatase: hemH (SALIVB_0990).
- 5-Amino-6-(5'-phospho-D-ribitylamino)uracil => 5-Amino-6-(1-D-ribitylamino)uracil. 5-Amino-6-(5'-phospho-D-ribitylamino)uracil + H2O <=> 5-Amino-6-(1-D-ribitylamino)uracil + Orthophosphate (R07280, EC 3.1.3.104). Catalysed by 5-amino-6-(5-phospho-D-ribitylamino)uracil phosphatase: yidA (SALIVB_0334).
- Riboflavin => FMN. ATP + Riboflavin <=> ADP + FMN (R00549, EC 2.7.1.26). Catalysed by riboflavin kinase / FMN adenylyltransferase: ribC (SALIVB_1030).
- FMN => FAD. ATP + FMN <=> Diphosphate + FAD (R00161, EC 2.7.7.2). Catalysed by riboflavin kinase / FMN adenylyltransferase: ribC.
- Adenylyl-[sulfur-carrier protein] => Thiocarboxy-[sulfur-carrier protein]. [Enzyme]-S-sulfanylcysteine + Adenylyl-[sulfur-carrier protein] + Reduced acceptor <=> AMP + Thiocarboxy-[sulfur-carrier protein] + [Enzyme]-cysteine + Acceptor (R07461, EC 2.8.1.4). Catalysed by tRNA uracil 4-sulfurtransferase: thiI (SALIVB_0408).
- Coproporphyrin III => Fe-coproporphyrin III. Fe-coproporphyrin III + 2 H+ <=> Coproporphyrin III + Fe2+ (R11329, EC 4.99.1.9). Catalysed by protoporphyrin/coproporphyrin ferrochelatase: hemH.
- Nicotinate D-ribonucleotide => Deamino-NAD+. ATP + Nicotinate D-ribonucleotide <=> Diphosphate + Deamino-NAD+ (R03005, EC 2.7.7.18). Catalysed by nicotinate-nucleotide adenylyltransferase: nadD (SALIVB_1729).
- Deamino-NAD+ => NAD+. ATP + Deamino-NAD+ + Ammonia <=> AMP + Diphosphate + NAD+ (R00189, EC 6.3.1.5). Catalysed by NAD+ synthase: nadE (SALIVB_0250).
- D-Fructose 6-phosphate => D-Mannose 6-phosphate. D-Mannose 6-phosphate <=> D-Fructose 6-phosphate (R00772, EC 5.3.1.8). Catalysed by mannose-6-phosphate isomerase: pmi (SALIVB_0757), SALIVB_1857.
- 7,8-Dihydroneopterin => 6-(Hydroxymethyl)-7,8-dihydropterin. 7,8-Dihydroneopterin <=> Glycolaldehyde + 6-(Hydroxymethyl)-7,8-dihydropterin (R03504, EC 4.1.2.25). Catalysed by 7,8-dihydroneopterin aldolase/epimerase/oxygenase: folB (SALIVB_1631).
- 6-(Hydroxymethyl)-7,8-dihydropterin => Dihydropteroate. 6-(Hydroxymethyl)-7,8-dihydropterin + 4-Aminobenzoate <=> Dihydropteroate + H2O (R03066, EC 2.5.1.15). Catalysed by dihydropteroate synthase: folP (SALIVB_1633).
- 6-Hydroxymethyl-7,8-dihydropterin diphosphate => Dihydropteroate. 6-Hydroxymethyl-7,8-dihydropterin diphosphate + 4-Aminobenzoate <=> Diphosphate + Dihydropteroate (R03067, EC 2.5.1.15). Catalysed by dihydropteroate synthase: folP.
- Dihydropteroate => Dihydrofolate. ATP + Dihydropteroate + L-Glutamate <=> ADP + Orthophosphate + Dihydrofolate (R02237, EC 6.3.2.12, 6.3.2.17). Catalysed by dihydrofolate synthase / folylpolyglutamate synthase: folC (SALIVB_0405), SALIVB_1636.
- Dihydrofolate <=> Tetrahydrofolate. Tetrahydrofolate + NAD+ <=> Dihydrofolate + NADH + H+ (R00936, EC 1.5.1.3). Catalysed by dihydrofolate reductase: dhfR (SALIVB_1508).
- Dihydrofolate <=> Tetrahydrofolate. Tetrahydrofolate + NADP+ <=> Dihydrofolate + NADPH + H+ (R00939, EC 1.5.1.3). Catalysed by dihydrofolate reductase: dhfR.
- D-Glucose 1-phosphate => UDP-glucose. UTP + D-Glucose 1-phosphate <=> Diphosphate + UDP-glucose (R00289, EC 2.7.7.9). Catalysed by UTP--glucose-1-phosphate uridylyltransferase: cap4C (SALIVB_1970).
- 2-Oxo-3-hydroxy-4-phosphobutanoate <=> O-Phospho-4-hydroxy-L-threonine. O-Phospho-4-hydroxy-L-threonine + 2-Oxoglutarate <=> 2-Oxo-3-hydroxy-4-phosphobutanoate + L-Glutamate (R05085, EC 2.6.1.52). Catalysed by phosphoserine aminotransferase: serC (SALIVB_1619).
- Thiamine => Thiamin diphosphate. ATP + Thiamine <=> AMP + Thiamin diphosphate (R00619, EC 2.7.6.2). Catalysed by thiamine pyrophosphokinase: thiN (SALIVB_1924).
- L-Valine <=> 3-Methyl-2-oxobutanoic acid. L-Valine + 2-Oxoglutarate <=> 3-Methyl-2-oxobutanoic acid + L-Glutamate (R01214, EC 2.6.1.42). Catalysed by branched-chain amino acid aminotransferase: ilvE (SALIVB_1494).
- D-Ribose 5-phosphate + D-Glyceraldehyde 3-phosphate + L-Glutamine => Pyridoxal phosphate. D-Ribose 5-phosphate + D-Glyceraldehyde 3-phosphate + L-Glutamine <=> Pyridoxal phosphate + L-Glutamate + 3 H2O + Orthophosphate (R10089, EC 4.3.3.6). Catalysed by pyridoxal 5'-phosphate synthase pdxS subunit: pdxS (SALIVB_0652); pyridoxal 5'-phosphate synthase pdxT subunit: pdxT (SALIVB_0653).
- Chorismate => 4-Amino-4-deoxychorismate. Chorismate + L-Glutamine <=> 4-Amino-4-deoxychorismate + L-Glutamate (R01716, EC 2.6.1.85). Catalysed by para-aminobenzoate synthetase / 4-amino-4-deoxychorismate lyase: pabB (SALIVB_0850).
- 4-Amino-4-deoxychorismate => 4-Aminobenzoate. 4-Amino-4-deoxychorismate <=> 4-Aminobenzoate + Pyruvate (R05553, EC 4.1.3.38). Catalysed by para-aminobenzoate synthetase / 4-amino-4-deoxychorismate lyase: pabB.
- Phylloquinone => Phylloquinol. Phylloquinone + NADH + H+ <=> Phylloquinol + NAD+ (R03816, EC 1.6.5.2). Catalysed by NAD(P)H dehydrogenase (quinone): SALIVB_0525, NQO2 (SALIVB_1940); NAD(P)H dehydrogenase (quinone): ytfG (SALIVB_0958).
- GTP => 7,8-Dihydroneopterin 3'-triphosphate. GTP + H2O <=> 7,8-Dihydroneopterin 3'-triphosphate + Formate (R00424, EC 3.5.4.16). Catalysed by GTP cyclohydrolase IA: folE (SALIVB_1634).
- 7,8-Dihydroneopterin 3'-triphosphate => 6-Pyruvoyltetrahydropterin. 7,8-Dihydroneopterin 3'-triphosphate <=> 6-Pyruvoyltetrahydropterin + Triphosphate (R04286, EC 4.2.3.12). Catalysed by 6-pyruvoyltetrahydropterin/6-carboxytetrahydropterin synthase: ygcM (SALIVB_0882).
- Menaquinone => Menaquinol. Menaquinone + H+ + NADH <=> Menaquinol + NAD+ (R02964, EC 1.6.5.2). Catalysed by NAD(P)H dehydrogenase (quinone): SALIVB_0525, NQO2; NAD(P)H dehydrogenase (quinone): ytfG.
- NAD+ => NADP+. ATP + NAD+ <=> ADP + NADP+ (R00104, EC 2.7.1.23). Catalysed by NAD+ kinase: ppnK (SALIVB_0563).
- Dihydrofolate <=> Folate. Dihydrofolate + NAD+ <=> Folate + NADH + H+ (R02235, EC 1.5.1.3). Catalysed by dihydrofolate reductase: dhfR.
- Folate => Tetrahydrofolate. Tetrahydrofolate + 2 NAD+ <=> Folate + 2 NADH + 2 H+ (R00937, EC 1.5.1.3). Catalysed by dihydrofolate reductase: dhfR.
- Tetrahydrofolate <=> THF-L-glutamate. ATP + Tetrahydrofolate + L-Glutamate <=> ADP + Orthophosphate + THF-L-glutamate (R00942, EC 6.3.2.17). Catalysed by dihydrofolate synthase / folylpolyglutamate synthase: folC, SALIVB_1636.
- Folate => Tetrahydrofolate. Tetrahydrofolate + 2 NADP+ <=> Folate + 2 NADPH + 2 H+ (R00940, EC 1.5.1.3). Catalysed by dihydrofolate reductase: dhfR.
- Dihydrofolate <=> Folate. Dihydrofolate + NADP+ <=> Folate + NADPH + H+ (R02236, EC 1.5.1.3). Catalysed by dihydrofolate reductase: dhfR.
- Enzyme N6-(dihydrolipoyl)lysine <=> Enzyme N6-(lipoyl)lysine. Enzyme N6-(dihydrolipoyl)lysine + NAD+ <=> Enzyme N6-(lipoyl)lysine + NADH + H+ (R07618, EC 1.8.1.4). Catalysed by dihydrolipoyl dehydrogenase: adhD (SALIVB_1061).
- Pyridoxal <=> Pyridoxal phosphate. ATP + Pyridoxal <=> ADP + Pyridoxal phosphate (R00174, EC 2.7.1.35). Catalysed by pyridoxine kinase: thiD (SALIVB_0153), pdxK (SALIVB_0820).
- L-Methionine => S-Adenosyl-L-methionine. Orthophosphate + Diphosphate + S-Adenosyl-L-methionine <=> ATP + L-Methionine + H2O (R00177, EC 2.5.1.6). Catalysed by S-adenosylmethionine synthetase: metK (SALIVB_1163).
- Nicotinate => Nicotinate D-ribonucleotide. Nicotinate D-ribonucleotide + Diphosphate + ADP + Orthophosphate <=> Nicotinate + 5-Phospho-alpha-D-ribose 1-diphosphate + ATP + H2O + H+ (R01724, EC 6.3.4.21). Catalysed by nicotinate phosphoribosyltransferase: pncB (SALIVB_0249).
- Pyridoxine <=> Pyridoxine phosphate. ATP + Pyridoxine <=> ADP + Pyridoxine phosphate (R01909, EC 2.7.1.35). Catalysed by pyridoxine kinase: thiD, pdxK.
- L-Cysteine => [Enzyme]-S-sulfanylcysteine. [Enzyme]-cysteine + L-Cysteine <=> [Enzyme]-S-sulfanylcysteine + L-Alanine (R07460, EC 2.8.1.7). Catalysed by cysteine desulfurase: iscS (SALIVB_0407), SALIVB_0559.
- Octanoic acid => [Lipoyl-carrier protein E2]-N6-octanoyl-L-lysine. ATP + Octanoic acid + Lipoyl-carrier protein E2 <=> [Lipoyl-carrier protein E2]-N6-octanoyl-L-lysine + AMP + Diphosphate (R12429, EC 6.3.1.20). Catalysed by lipoate---protein ligase: lplA (SALIVB_1043).
- 7,8-Dihydrobiopterin => Tetrahydrobiopterin. Tetrahydrobiopterin + NADP+ <=> 7,8-Dihydrobiopterin + NADPH + H+ (R11765, EC 1.5.1.3). Catalysed by dihydrofolate reductase: dhfR.
- THF-polyglutamate <=> THF-polyglutamate. ATP + THF-polyglutamate(n) + L-Glutamate <=> ADP + Orthophosphate + THF-polyglutamate(n+1) (R04241, EC 6.3.2.17). Catalysed by dihydrofolate synthase / folylpolyglutamate synthase: folC, SALIVB_1636.

## Other genes on the map
- folK (SALIVB_1630): 2-amino-4-hydroxy-6-hydroxymethyldihydropteridinepyrophosphokinase (7,8-dihydro-6-hydroxymethylpterin-pyrophosphokinase) (HPPK) (6-hydroxymethyl-7,8-dihydropterin pyrophosphokinase) (PPPK) [K00950; EC 2.7.6.3]

## Modules complete in this genome
- Adenine ribonucleotide biosynthesis, IMP => ADP,ATP (M00049)
- Pyrimidine ribonucleotide biosynthesis, UMP => UDP/UTP,CDP/CTP (M00052)
- C1-unit interconversion, prokaryotes (M00140)
- Coenzyme A biosynthesis, pantothenate => CoA (M00120)
- Pyridoxal phosphate biosynthesis, R5P + glyceraldehyde-3P + glutamine => pyridoxal-P (M00916)
